Citrate cycle (TCA cycle) in Paracidovorax avenae ATCC 19860
Subsystem of KBase model GCF_000176855.2, a genome-scale metabolic model of Paracidovorax avenae ATCC 19860. It holds 11 reactions and 13 genes.
The model file names no subsystems; reactions are grouped by the subsystem or pathway that their identifiers have in BiGG, VMH, KEGG or MetaCyc, so a group may be only a fragment of its pathway.

reaction | equation | compartment | EC | gene rule | PMID
rxn00248_c0: (S)-malate:NAD+ oxidoreductase | NAD + L-Malate ⇌ NADH + Oxaloacetate + H+ | cytosol | 1.1.1.299, 1.1.1.37 | ACAV_RS14560 | -
rxn00256_c0: acetyl-CoA:oxaloacetate C-acetyltransferase (thioester-hydrolysing) | H2O + Acetyl-CoA + Oxaloacetate → CoA + H+ + Citrate | cytosol | 2.3.3.1, 2.3.3.16, 2.3.3.3 | ACAV_RS16820 and ACAV_RS10365 and ACAV_RS14595 | -
rxn00974_c0: citrate hydro-lyase (cis-aconitate-forming) | Citrate ⇌ H2O + cis-Aconitate | cytosol | 4.2.1.3, 4.2.1.4 | acnB or (acnB and ACAV_RS05675) | -
rxn01388_c0: isocitrate hydro-lyase (cis-aconitate-forming) | Isocitrate ⇌ H2O + cis-Aconitate | cytosol | 4.2.1.3 | acnB or (acnB and ACAV_RS05675) | -
rxn00285_c0: Succinate:CoA ligase (ADP-forming) | ATP + CoA + Succinate ⇌ ADP + Phosphate + Succinyl-CoA | cytosol | 6.2.1.5 | sucD and sucC | -
rxn01872_c0: succinyl-CoA:enzyme N6-(dihydrolipoyl)lysine S-succinyltransferase | Succinyl-CoA + Dihydrolipoamide ⇌ CoA + S-Succinyldihydrolipoamide | cytosol | 2.3.1.61 | odhB | -
rxn02376_c0: 3-Carboxy-1-hydroxypropyl-ThPP:lipoamde | Lipoamide + 3-Carboxy-1-hydroxypropyl-ThPP ⇌ TPP + S-Succinyldihydrolipoamide | cytosol | 1.2.4.2 | ACAV_RS09900 | -
rxn00441_c0: 2-Oxoglutarate:Thiamin diphosphate 2-oxidoreductase(decarboxylating | 2-Oxoglutarate + TPP + H+ → CO2 + 3-Carboxy-1-hydroxypropyl-ThPP | cytosol | 1.2.4.2 | ACAV_RS09900 | -
rxn00799_c0: (S)-malate hydro-lyase (fumarate-forming) | L-Malate ⇌ H2O + Fumarate | cytosol | 4.2.1.2 | ACAV_RS07535 or fumC | -
rxn01387_c0: Isocitrate:NADP+ oxidoreductase (decarboxylating) | NADP + Isocitrate ⇌ NADPH + H+ + Oxalosuccinate | cytosol | 1.1.1.42 | icd | -
rxn00199_c0: oxalosuccinate carboxy-lyase (2-oxoglutarate-forming) | H+ + Oxalosuccinate → CO2 + 2-Oxoglutarate | cytosol | 1.1.1.42, 4.1.1.- | icd | -

Genes: icd, ACAV_RS09900, odhB, ACAV_RS14560, sucD, sucC, ACAV_RS07535, fumC, acnB, ACAV_RS05675, ACAV_RS16820, ACAV_RS10365, ACAV_RS14595